Lipopolysaccharide biosynthesis in an organism or community that the file does not name
Subsystem of bin78.mdl (vicru93/Community-scale-metabolic-modelling-in-AD), a genome-scale metabolic model of an organism or community that the file does not name. It holds 12 reactions and 22 genes.
The model file names no subsystems; reactions are grouped by the subsystem or pathway that their identifiers have in BiGG, VMH, KEGG or MetaCyc, so a group may be only a fragment of its pathway.

1. phosphoenolpyruvate:D-arabinose-5-phosphate C-(1-carboxyvinyl)transferase (phosphate-hydrolysing, 2-carboxy-2-oxoethyl-forming), EC 2.5.1.55, 4.1.2.16
   H2O + Phosphoenolpyruvate + D-Arabinose5-phosphate => Phosphate + 3-Deoxy-D-manno-octulosonate8-phosphate  (cytosol)
   Genes: bin78.fa_assembly.RAST.CDS.1569 and bin78.fa_assembly.RAST.CDS.1569_mRNA
   Rhea 14056, 14054; KEGG R03254; MetaNetX MNXR100934

2. 3-Deoxy-D-manno-octulosonate-8-phosphate 8-phosphohydrolase, EC 3.1.3.45
   H2O + 3-Deoxy-D-manno-octulosonate8-phosphate => Phosphate + KDO  (cytosol)
   Genes: bin78.fa_assembly.RAST.CDS.1077 and bin78.fa_assembly.RAST.CDS.1077_mRNA
   Rhea 11501, 11503; KEGG R03350; MetaNetX MNXR108110, MNXR100933

3. CTP:3-deoxy-D-manno-octulosonate cytidylyltransferase, EC 2.7.7.38
   CTP + KDO => PPi + H+ + CMP-KDO  (cytosol)
   Genes: bin78.fa_assembly.RAST.CDS.1176 and bin78.fa_assembly.RAST.CDS.1176_mRNA and bin78.fa_assembly.RAST.CDS.1676_mRNA and bin78.fa_assembly.RAST.CDS.1676
   Rhea 23449, 23451; KEGG R03351; MetaNetX MNXR108111

4. CMP-3-deoxy-D-manno-oct-2-ulosonate:(KDO)-lipid IVA 3-deoxy-D-manno-oct-2-ulosonate transferase, EC 2.4.99.13
   CMP-KDO + KDO-lipid IV(A) <=> CMP + H+ + kdo2-lipid iva  (cytosol)
   Genes: bin78.fa_assembly.RAST.CDS.1178
   Rhea 28065, 28063; KEGG R06285, R05074; MetaNetX MNXR101684

5. Endotoxin Synthesis (lauroyl transferase), EC 2.3.1.241, 2.3.1.-
   kdo2-lipid iva + Dodecanoyl-ACP => Lauroyl-KDO2-lipid IV(A) + ACP  (cytosol)
   Genes: bin78.fa_assembly.RAST.CDS.1112 and bin78.fa_assembly.RAST.CDS.1112_mRNA
   Rhea 28443, 28445; KEGG R05146; MetaNetX MNXR109353, MNXR116017

6. CMP-3-deoxy-D-manno-oct-2-ulosonate:lipid IVA 3-deoxy-D-manno-oct-2-ulosonate transferase, EC 2.4.99.12
   CMP-KDO + Lipid IV(A) <=> CMP + H+ + KDO-lipid IV(A)  (cytosol)
   Genes: bin78.fa_assembly.RAST.CDS.1178
   Rhea 28069, 28067; KEGG R04658; MetaNetX MNXR101683

7. (R)-3-Hydroxytetradecanoly-[acyl-carrier-protein]:UDP-N-acetyl-glucosamine 3-O-(3-hydroxytetradecanoyl)transferase, EC 2.3.1.129
   UDP-N-acetylglucosamine + H+ + HMA => UDP-3-O-(beta-hydroxymyristoyl)-N-acetylglucosamine + ACP  (cytosol)
   Genes: bin78.fa_assembly.RAST.CDS.498_mRNA and bin78.fa_assembly.RAST.CDS.1078_mRNA and bin78.fa_assembly.RAST.CDS.498 and bin78.fa_assembly.RAST.CDS.1078
   Rhea 13926, 13928; KEGG R04567; MetaNetX MNXR105028

8. UDP-3-O-[(3R)-3-hydroxymyristoyl]-N-acetylglucosamine amidohydrolase, EC 3.5.1.108
   H2O + UDP-3-O-(beta-hydroxymyristoyl)-N-acetylglucosamine <=> Acetate + UDP-3-O-(beta-hydroxymyristoyl)-D-glucosamine  (cytosol)
   Genes: bin78.fa_assembly.RAST.CDS.1080
   Rhea 25210, 25212; KEGG R04587; MetaNetX MNXR138918, MNXR142041

9. (3R)-3-hydroxymyristoyl-[acyl-carrier protein]:UDP-3-O-[(3R)-3-hydroxymyristoyl]-alpha-D-glucosamine N-acetyltransferase, EC 2.3.1.191
   UDP-3-O-(beta-hydroxymyristoyl)-D-glucosamine + HMA => UDP-2,3-bis(3-hydroxytetradecanoyl)glucosamine + ACP  (cytosol)
   Genes: bin78.fa_assembly.RAST.CDS.1081
   Rhea 17820, 17818; KEGG R04550; MetaNetX MNXR138889, MNXR142219

10. UDP-2,3-bis(3-hydroxytetradecanoyl)glucosamine:2,3-bis-(3-hydroxytetradecanoyl)-alpha-D-glucosaminyl-1-phosphate 2,3-bis(3-hydroxytetradecanoyl)-glucosaminyltransferase, EC 2.4.1.182
   UDP-2,3-bis(3-hydroxytetradecanoyl)glucosamine + Lipid X <=> UDP + Lipid A disaccharide  (cytosol)
   Genes: bin78.fa_assembly.RAST.CDS.1566 and bin78.fa_assembly.RAST.CDS.1566_mRNA
   Rhea 22671, 22669; KEGG R04606; MetaNetX MNXR101119

11. ATP:2,3,2',3'-tetrakis(3-hydroxytetradecanoyl)-D-glucosaminyl-beta-D-1,6-glucosaminyl-alpha-phosphate 4-O'-phosphotransferase, EC 2.7.1.130
   ATP + Lipid A disaccharide => ADP + H+ + Lipid IV(A)  (cytosol)
   Genes: bin78.fa_assembly.RAST.CDS.1568
   Rhea 20701, 20703; KEGG R04657; MetaNetX MNXR104762

12. UDP-2,3-bis[(3R)-3-hydroxymyristoyl]-alpha-D-glucosamine 2,3-bis[(3R)-3-hydroxymyristoyl]-beta-D-glucosaminyl 1-phosphate phosphohydrolase, EC 3.6.1.54
   H2O + UDP-2,3-bis(3-hydroxytetradecanoyl)glucosamine => 2 H+ + UMP + Lipid X  (cytosol)
   Genes: bin78.fa_assembly.RAST.CDS.1565_mRNA and bin78.fa_assembly.RAST.CDS.1565
   Rhea 25214, 25216; KEGG R04549; MetaNetX MNXR105170

Genes: bin78.fa_assembly.RAST.CDS.1568, bin78.fa_assembly.RAST.CDS.1569, bin78.fa_assembly.RAST.CDS.1569_mRNA, bin78.fa_assembly.RAST.CDS.1077, bin78.fa_assembly.RAST.CDS.1077_mRNA, bin78.fa_assembly.RAST.CDS.1566, bin78.fa_assembly.RAST.CDS.1566_mRNA, bin78.fa_assembly.RAST.CDS.1081, bin78.fa_assembly.RAST.CDS.1080, bin78.fa_assembly.RAST.CDS.1176, bin78.fa_assembly.RAST.CDS.1176_mRNA, bin78.fa_assembly.RAST.CDS.1676_mRNA, bin78.fa_assembly.RAST.CDS.1676, bin78.fa_assembly.RAST.CDS.1112, bin78.fa_assembly.RAST.CDS.1112_mRNA, bin78.fa_assembly.RAST.CDS.1178, bin78.fa_assembly.RAST.CDS.498_mRNA, bin78.fa_assembly.RAST.CDS.1078_mRNA, bin78.fa_assembly.RAST.CDS.498, bin78.fa_assembly.RAST.CDS.1078, bin78.fa_assembly.RAST.CDS.1565_mRNA, bin78.fa_assembly.RAST.CDS.1565